KBase model GCF_000153485.2: Nicotinate and nicotinamide metabolism
Organism: Psychroflexus torquis ATCC 700755
11 reactions and 12 genes.
The model file names no subsystems; reactions are grouped by the subsystem or pathway that their identifiers have in BiGG, VMH, KEGG or MetaCyc, so a group may be only a fragment of its pathway.

reaction | equation | compartment | EC | gene rule | PMID
ATP:NAD+ 2'-phosphotransferase | ATP + NAD <-> NADP + ADP + H+ | cytosol | 2.7.1.23 | P700755_RS07705 | -
Nicotinate D-ribonucleotide phosphohydrolase | H2O + Nicotinate ribonucleotide -> Phosphate + Nicotinate D-ribonucleoside | cytosol | 3.1.3.5 | P700755_RS02650 and P700755_RS02655 | -
Nicotinate D-ribonucleoside:orthophosphate ribosyltransferase | Phosphate + Nicotinate D-ribonucleoside <-> H+ + Niacin + Ribose 1-phosphate | cytosol | 2.4.2.1 | P700755_RS16810 and P700755_RS09845 and P700755_RS02250 | -
Nicotinate D-ribonucleotide:diphosphate phosphoribosyltransferase | PPi + Nicotinate ribonucleotide <-> PRPP + Niacin | cytosol | 2.4.2.11 | P700755_RS09585 | -
Nicotinate-nucleotide:pyrophosphate phosphoribosyltransferase (carboxylating) | H+ + PRPP + Quinolinate -> CO2 + PPi + Nicotinate ribonucleotide | cytosol | 2.4.2.19 | P700755_RS01905 | -
ATP:nicotinamide-nucleotide adenylyltransferase | ATP + Nicotinate ribonucleotide <-> PPi + Deamido-NAD | cytosol | 2.7.7.1, 2.7.7.18 | P700755_RS07765 | -
deamido-NAD+:ammonia ligase (AMP-forming) | ATP + NH3 + Deamido-NAD -> NAD + PPi + AMP + 2 H+ | cytosol | 6.3.1.5, 6.3.5.1 | P700755_RS14325 | -
N-Ribosylnicotinamide:orthophosphate ribosyltransferase | Phosphate + N-Ribosylnicotinamide <-> H+ + Nicotinamide + Ribose 1-phosphate | cytosol | 2.4.2.1 | P700755_RS16810 and P700755_RS09845 and P700755_RS02250 | -
Nicotinamide amidohydrolase | H2O + Nicotinamide -> NH3 + Niacin | cytosol | 3.5.1.19, 3.5.1.4 | P700755_RS09590 | -
Nicotinamide ribonucleotide phosphohydrolase | H2O + Nicotinamide ribonucleotide -> Phosphate + N-Ribosylnicotinamide | cytosol | 3.1.3.5 | P700755_RS02650 and P700755_RS02655 | -
ATP:N-ribosylnicotinamide 5'-phosphotransferase | ATP + N-Ribosylnicotinamide <-> ADP + H+ + Nicotinamide ribonucleotide | cytosol | 2.7.1.22 | P700755_RS05870 | -